Biotin metabolism in Staphylococcus pettenkoferi
Subsystem of 170573.5 (emmamglass/ProbioticsAndWomensHealth), a genome-scale metabolic model of Staphylococcus pettenkoferi. It holds 6 reactions and 7 genes.
The model file names no subsystems; reactions are grouped by the subsystem or pathway that their identifiers have in BiGG, VMH, KEGG or MetaCyc, so a group may be only a fragment of its pathway.
The model names genes by KEGG entries, such as spet:CEP67_01830. These are probably homologs, not this organism's own genes.

reaction | equation | compartment | EC | gene rule | PMID
rxn00792_c: Biotin:CoA ligase (AMP-forming) | BIOT + ATP → Biotinyl-5-AMP + PPi | cytosol | 6.2.1.11, 6.3.4.10, 6.3.4.11 | spet:CEP67_01830 or wci:WS105_0555 | -
rxn06864_c: Biotinyl-5'-AMP:apo-[carboxylase] ligase (AMP-forming) | Apo-[carboxylase] + Biotinyl-5-AMP ⇌ AMP + 2 H+ + Holo-[carboxylase] | cytosol | 6.3.4.10, 6.3.4.11, 6.3.4.15 | spet:CEP67_01830 or wci:WS105_0555 | -
rxn02296_c: 6-Carboxyhyxanoate:CoA ligase (AMP-forming) | Pimelate + ATP + CoA → Pimeloyl-CoA + PPi + AMP + H+ | cytosol | 6.2.1.14 | spet:CEP67_07590 | -
rxn02297_c: 6-Carboxyhexanoyl-Coa:L-Alanine C-Carboxyhexanoyltransferase (Decarboxylating) | Pimeloyl-CoA + L-Alanine + H+ ⇌ 8-Amino-7-oxononanoate + CoA + CO2 | cytosol | 2.3.1.47 | spet:CEP67_07595 | -
rxn27779_c: 7,8-diaminonanoate transaminase | S-Adenosyl-L-methionine + 8-Amino-7-oxononanoate ⇌ S-Adenosyl-4-methylthio-2-oxobutanoate + 7-8-Diaminononanoate | cytosol | 2.6.1.62 | spet:CEP67_07600 | -
rxn27785_c: 7,8-Diaminononanoate:carbon-dioxide cyclo-ligase | 7-8-Diaminononanoate + ATP + CO2 → Dethiobiotin + ADP + Phosphate + 3 H+ | cytosol | 6.3.3.3 | sgl:SG1466 or spet:CEP67_07605 | -

Genes: sgl:SG1466, spet:CEP67_07605, spet:CEP67_01830, wci:WS105_0555, spet:CEP67_07595, spet:CEP67_07600, spet:CEP67_07590